A KEGG organism pathway
Organism: Xanthomonas oryzae pv. oryzae KACC 10331 (Prokaryotes > Bacteria > other Gammaproteobacteria > Xanthomonas)
Derived from the reference map by orthology, which does not show that the pathway is active here.

Reaction sequence 1:
1) D-Fructose 6-phosphate => D-Glucosamine 6-phosphate. L-Glutamine + D-Fructose 6-phosphate <=> L-Glutamate + D-Glucosamine 6-phosphate (R00768, EC 2.6.1.16). Catalysed by glutamine---fructose-6-phosphate transaminase (isomerizing): glmS (XOO0746), glmS (XOO3917).
2) D-Glucosamine 6-phosphate => alpha-D-Glucosamine 1-phosphate. alpha-D-Glucosamine 1-phosphate <=> D-Glucosamine 6-phosphate (R02060, EC 5.4.2.10). Catalysed by phosphoglucosamine mutase: mrsA (XOO3249).
3) alpha-D-Glucosamine 1-phosphate => N-Acetyl-alpha-D-glucosamine 1-phosphate. Acetyl-CoA + alpha-D-Glucosamine 1-phosphate <=> CoA + N-Acetyl-alpha-D-glucosamine 1-phosphate (R05332, EC 2.3.1.157). Catalysed by bifunctional UDP-N-acetylglucosamine pyrophosphorylase / glucosamine-1-phosphate N-acetyltransferase: glmU (XOO0736).
4) N-Acetyl-alpha-D-glucosamine 1-phosphate => UDP-N-acetyl-alpha-D-glucosamine. UTP + N-Acetyl-alpha-D-glucosamine 1-phosphate <=> Diphosphate + UDP-N-acetyl-alpha-D-glucosamine (R00416, EC 2.7.7.23). Catalysed by bifunctional UDP-N-acetylglucosamine pyrophosphorylase / glucosamine-1-phosphate N-acetyltransferase: glmU.
5) UDP-N-acetyl-alpha-D-glucosamine => UDP-N-acetyl-3-(1-carboxyvinyl)-D-glucosamine. Phosphoenolpyruvate + UDP-N-acetyl-alpha-D-glucosamine <=> UDP-N-acetyl-3-(1-carboxyvinyl)-D-glucosamine + Orthophosphate (R00660, EC 2.5.1.7). Catalysed by UDP-N-acetylglucosamine 1-carboxyvinyltransferase: murA (XOO1290).
6) UDP-N-acetyl-3-(1-carboxyvinyl)-D-glucosamine => UDP-N-acetylmuramate. UDP-N-acetylmuramate + NAD+ <=> UDP-N-acetyl-3-(1-carboxyvinyl)-D-glucosamine + NADH + H+ (R03191, EC 1.3.1.98). Catalysed by UDP-N-acetylmuramate dehydrogenase: murB (XOO2236). Alternatively: UDP-N-acetylmuramate + NADP+ <=> UDP-N-acetyl-3-(1-carboxyvinyl)-D-glucosamine + NADPH + H+ (R03192, EC 1.3.1.98). Catalysed by UDP-N-acetylmuramate dehydrogenase: murB.

Reaction sequence 2:
1) D-Ribulose 5-phosphate => D-Arabinose 5-phosphate. D-Arabinose 5-phosphate <=> D-Ribulose 5-phosphate (R01530, EC 5.3.1.13). Catalysed by arabinose-5-phosphate isomerase: kpsF (XOO1289).
2) D-Arabinose 5-phosphate => 3-Deoxy-D-manno-octulosonate 8-phosphate. 3-Deoxy-D-manno-octulosonate 8-phosphate + Orthophosphate <=> Phosphoenolpyruvate + D-Arabinose 5-phosphate + H2O (R03254, EC 2.5.1.55). Catalysed by 2-dehydro-3-deoxyphosphooctonate aldolase (KDO 8-P synthase): kdsA (XOO2966).
3) 3-Deoxy-D-manno-octulosonate 8-phosphate => 3-Deoxy-D-manno-octulosonate. 3-Deoxy-D-manno-octulosonate 8-phosphate + H2O <=> 3-Deoxy-D-manno-octulosonate + Orthophosphate (R03350, EC 3.1.3.45). Catalysed by 3-deoxy-D-manno-octulosonate 8-phosphate phosphatase (KDO 8-P phosphatase): XOO1288.
4) 3-Deoxy-D-manno-octulosonate => CMP-3-deoxy-D-manno-octulosonate. CTP + 3-Deoxy-D-manno-octulosonate <=> Diphosphate + CMP-3-deoxy-D-manno-octulosonate (R03351, EC 2.7.7.38). Catalysed by 3-deoxy-manno-octulosonate cytidylyltransferase (CMP-KDO synthetase): kdsB (XOO2295).

Reaction sequence 3:
1) D-Glucose 1-phosphate => dTDP-glucose. dTTP + D-Glucose 1-phosphate <=> Diphosphate + dTDP-glucose (R02328, EC 2.7.7.24). Catalysed by glucose-1-phosphate thymidylyltransferase: rmlA (XOO0793).
2) dTDP-glucose => dTDP-4-oxo-6-deoxy-D-glucose. dTDP-glucose <=> dTDP-4-oxo-6-deoxy-D-glucose + H2O (R06513, EC 4.2.1.46). Catalysed by dTDP-glucose 4,6-dehydratase: rmlB (XOO0792).
3) dTDP-4-oxo-6-deoxy-D-glucose <=> dTDP-4-dehydro-beta-L-rhamnose (R06514, EC 5.1.3.13). Catalysed by dTDP-4-dehydrorhamnose 3,5-epimerase: rmlC (XOO0794).
4) dTDP-4-dehydro-beta-L-rhamnose => dTDP-L-rhamnose. dTDP-L-rhamnose + NADP+ <=> dTDP-4-dehydro-beta-L-rhamnose + NADPH + H+ (R02777, EC 1.1.1.133). Catalysed by dTDP-4-dehydrorhamnose reductase: rmlD (XOO0795).

Reaction sequence 4:
1) alpha-D-Glucose => alpha-D-Glucose 6-phosphate. ATP + alpha-D-Glucose <=> ADP + alpha-D-Glucose 6-phosphate (R01786, EC 2.7.1.2). Catalysed by glucokinase: glk (XOO1785), glk (XOO2315).
2) alpha-D-Glucose 6-phosphate => D-Glucose 1-phosphate. D-Glucose 1-phosphate <=> alpha-D-Glucose 6-phosphate (R00959, EC 5.4.2.2). Catalysed by phosphomannomutase / phosphoglucomutase: algC (XOO0498), xanA (XOO0797).
3) D-Glucose 1-phosphate => UDP-glucose. UTP + D-Glucose 1-phosphate <=> Diphosphate + UDP-glucose (R00289, EC 2.7.7.9). Catalysed by UTP--glucose-1-phosphate uridylyltransferase: galU (XOO2186).

Reaction sequence 5:
1) D-Fructose 6-phosphate <=> D-Mannose 6-phosphate. D-Mannose 6-phosphate <=> D-Fructose 6-phosphate (R00772, EC 5.3.1.8). Catalysed by mannose-1-phosphate guanylyltransferase / mannose-6-phosphate isomerase: xanB (XOO0796).
2) D-Mannose 6-phosphate <=> D-Mannose 1-phosphate (R01818, EC 5.4.2.8). Catalysed by phosphomannomutase / phosphoglucomutase: algC, xanA.
3) D-Mannose 1-phosphate => GDP-mannose. GTP + D-Mannose 1-phosphate <=> Diphosphate + GDP-mannose (R00885, EC 2.7.7.13). Catalysed by mannose-1-phosphate guanylyltransferase / mannose-6-phosphate isomerase: xanB.

Reaction sequence 6:
1) UDP-glucose => UDP-glucuronate. UDP-glucose + H2O + 2 NAD+ <=> UDP-glucuronate + 2 NADH + 2 H+ (R00286, EC 1.1.1.22). Catalysed by UDPglucose 6-dehydrogenase: ugd (XOO2066).
2) UDP-glucuronate <=> UDP-D-galacturonate (R01385, EC 5.1.3.6). Catalysed by UDP-glucuronate 4-epimerase: wbnF (XOO0502).

Reaction sequence 7 (genes listed for only part of it):
1) 1,6-Anhydro-N-acetyl-beta-muramate => N-Acetylmuramic acid 6-phosphate. ATP + 1,6-Anhydro-N-acetyl-beta-muramate + H2O <=> ADP + N-Acetylmuramic acid 6-phosphate (R12755, EC 2.7.1.170). Catalysed by anhydro-N-acetylmuramic acid kinase: XOO0512.
2) N-Acetylmuramic acid 6-phosphate => N-Acetylmuramate. N-Acetylmuramic acid 6-phosphate + H2O <=> N-Acetylmuramate + Orthophosphate (R11785, EC 3.1.3.105). Catalysed by N-acetyl-D-muramate 6-phosphate phosphatase: cbbZ (XOO2701).
3) N-Acetylmuramate => N-Acetylmuramic acid alpha-1-phosphate. N-Acetylmuramate + ATP <=> N-Acetylmuramic acid alpha-1-phosphate + ADP (R11024, EC 2.7.1.221). Catalysed by N-acetylmuramate 1-kinase: XOO1303.
4) N-Acetylmuramic acid alpha-1-phosphate => UDP-N-acetylmuramate. Reaction R11025. No gene is listed for this step.

Reaction sequence 8 (genes listed for only part of it):
1) UDP-N-acetyl-alpha-D-glucosamine => UDP-N-acetyl-2-amino-2-deoxy-D-glucuronate. UDP-N-acetyl-alpha-D-glucosamine + 2 NAD+ + H2O <=> UDP-N-acetyl-2-amino-2-deoxy-D-glucuronate + 2 NADH + 2 H+ (R00421, EC 1.1.1.136). Catalysed by UDP-N-acetyl-D-glucosamine/UDP-N-acetyl-D-galactosamine dehydrogenase: vipA (XOO3082).
2) UDP-N-acetyl-2-amino-2-deoxy-D-glucuronate <=> UDP-N-acetyl-D-galactosaminuronic acid. Reaction R08706. No gene is listed for this step.
3) From the substrate of step 1: UDP-N-acetyl-alpha-D-glucosamine <=> UDP-N-acetyl-D-galactosamine. Reaction R00418. No gene is listed for this step.
4) UDP-N-acetyl-D-galactosamine => UDP-N-acetyl-D-galactosaminuronic acid. UDP-N-acetyl-D-galactosamine + 2 NAD+ + H2O <=> UDP-N-acetyl-D-galactosaminuronic acid + 2 NADH + 2 H+ (R06894, EC 1.1.1.-). Catalysed by UDP-N-acetyl-D-glucosamine/UDP-N-acetyl-D-galactosamine dehydrogenase: vipA.

Further reactions:
- alpha-D-Glucose 6-phosphate <=> D-Fructose 6-phosphate (R13199, EC 5.3.1.9). Catalysed by glucose-6-phosphate isomerase: pgi (XOO2360).
- N-Acetyl-D-glucosamine => N-Acetyl-alpha-D-glucosamine 1-phosphate. N-Acetyl-D-glucosamine + ATP <=> N-Acetyl-alpha-D-glucosamine 1-phosphate + ADP (R08968, EC 2.7.1.162, 2.7.1.-). Catalysed by N-acetylmuramate 1-kinase: XOO1303.
- D-Fructose => D-Fructose 6-phosphate. ATP + D-Fructose <=> ADP + D-Fructose 6-phosphate (R00760, EC 2.7.1.4). Catalysed by fructokinase: scrK (XOO2071).

Name of this pathway: Biosynthesis of nucleotide sugars - Xanthomonas oryzae pv. oryzae KACC 10331
KEGG pathway xoo01250
Class: Pathway map

Modules complete in this genome:
- CMP-KDO biosynthesis, ribulose-5P => CMP-KDO (M00063)
- UDP-Glc biosynthesis, Glc => UDP-Glc (M00549)
- dTDP-L-Rha biosynthesis, Glc-1P => dTDP-L-Rha (M00793)
- UDP-GlcNAc biosynthesis, prokaryotes, Fru-6P => UDP-GlcNAc (M00909)
- UDP-MurNAc biosynthesis, Fru-6P => UDP-MurNAc (M00995)
- UDP-GlcA/GalA biosynthesis, UDP-Glc => UDP-GlcA => UDP-GalA (M00999)
- GDP-Man biosynthesis, Fru-6P => GDP-Man (M01000)
